Exchange and demand reactions in Komagataella phaffii GS115
Subsystem of P. pastoris model iMT1026 v3 (ymorningrock/ferulic-acid-tolerance), a genome-scale metabolic model of Komagataella phaffii GS115. It holds 1 reaction.

Boundary reactions, extracellular space, closed by default: vanillin_production.